One subsystem of iAK692_autotrophy.xml (MEWorkbench/biocomponents), a genome-scale metabolic model of an organism or community that the file does not name: 2 reactions.

1. dAMPtex
   dAMP [cytosol] <=> dAMP [extra_organism] Closed in the default model.

Boundary reactions, extra_organism, closed by default: dAMP.

Subsystem: dAMP transport via diffusion